A KEGG organism pathway
Organism: Egibacter rhizosphaerae (Prokaryotes > Bacteria > Actinomycetota > Egibacter)
Genes are placed on KEGG's reference pathway by orthology. The organism may not use every step.

[Reactions]
* 2-Hydroxymuconate <=> gamma-Oxalocrotonate (R03966, EC 5.3.2.6). Catalysed by 4-oxalocrotonate tautomerase: ER308_15365.
* 4-Hydroxy-2-oxopentanoate => Pyruvate + Acetaldehyde. Acetaldehyde + Pyruvate <=> 4-Hydroxy-2-oxopentanoate (R00750, EC 4.1.3.39). Catalysed by 4-hydroxy 2-oxovalerate aldolase: dmpG (ER308_02425).
* Acetaldehyde => Acetyl-CoA. Acetaldehyde + CoA + NAD+ <=> Acetyl-CoA + NADH + H+ (R00228, EC 1.2.1.10). Catalysed by acetaldehyde dehydrogenase: ER308_02430.
* 2-Hydroxy-5-methyl-cis,cis-muconate <=> 2-Oxo-5-methyl-cis-muconate (R05389, EC 5.3.2.6). Catalysed by 4-oxalocrotonate tautomerase: ER308_15365.
* trans-Cinnamate => cis-3-(3-Carboxyethenyl)-3,5-cyclohexadiene-1,2-diol. trans-Cinnamate + Oxygen + NADH + H+ <=> cis-3-(3-Carboxyethenyl)-3,5-cyclohexadiene-1,2-diol + NAD+ (R06783, EC 1.14.12.19). Catalysed by 3-phenylpropionate/trans-cinnamate dioxygenase ferredoxin reductase component: ER308_16145; 3-phenylpropionate/trans-cinnamate dioxygenase ferredoxin component: ER308_18760.
* trans-3-Hydroxycinnamate => trans-2,3-Dihydroxycinnamate. trans-3-Hydroxycinnamate + Oxygen + NADH + H+ <=> trans-2,3-Dihydroxycinnamate + H2O + NAD+ (R06787, EC 1.14.13.127). Catalysed by 3-(3-hydroxy-phenyl)propionate hydroxylase: ER308_06560.
* p-Tolualdehyde => Toluate. p-Tolualdehyde + NADP+ + H2O <=> Toluate + NADPH + H+ (R05289, EC 1.2.1.28). Catalysed by benzaldehyde dehydrogenase (NAD): ER308_18210.
* 2-Methylbenzaldehyde => o-Toluate. 2-Methylbenzaldehyde + NADP+ + H2O <=> o-Toluate + NADPH + H+ (R05663, EC 1.2.1.28). Catalysed by benzaldehyde dehydrogenase (NAD): ER308_18210.
* 3-Methylbenzaldehyde => m-Methylbenzoate. 3-Methylbenzaldehyde + NADP+ + H2O <=> m-Methylbenzoate + NADPH + H+ (R05664, EC 1.2.1.28). Catalysed by benzaldehyde dehydrogenase (NAD): ER308_18210.
* 2-Oxo-2,3-dihydrofuran-5-acetate => 3-Oxoadipate. 2-Oxo-2,3-dihydrofuran-5-acetate + H2O <=> 3-Oxoadipate (R02991, EC 3.1.1.24). Catalysed by 3-oxoadipate enol-lactonase: ER308_17595; 3-oxoadipate enol-lactonase / 4-carboxymuconolactone decarboxylase: pcaD (ER308_16390).
* Benzaldehyde => Benzoate. Benzaldehyde + NAD+ + H2O <=> Benzoate + NADH + H+ (R01419, EC 1.2.1.28). Catalysed by benzaldehyde dehydrogenase (NAD): ER308_18210.
* 3,4-Dihydroxybenzoate => 3-Carboxy-cis,cis-muconate. 3,4-Dihydroxybenzoate + Oxygen <=> 3-Carboxy-cis,cis-muconate (R01631, EC 1.13.11.3). Catalysed by protocatechuate 3,4-dioxygenase, alpha subunit: pcaG (ER308_16395); protocatechuate 3,4-dioxygenase, beta subunit: pcaH (ER308_16400).
* 3-Carboxy-cis,cis-muconate => 2-Carboxy-2,5-dihydro-5-oxofuran-2-acetate. 2-Carboxy-2,5-dihydro-5-oxofuran-2-acetate <=> 3-Carboxy-cis,cis-muconate (R03307, EC 5.5.1.2). Catalysed by 3-carboxy-cis,cis-muconate cycloisomerase: ER308_13555, pcaB (ER308_13630).
* 2-Carboxy-2,5-dihydro-5-oxofuran-2-acetate => 2-Oxo-2,3-dihydrofuran-5-acetate. 2-Carboxy-2,5-dihydro-5-oxofuran-2-acetate <=> 2-Oxo-2,3-dihydrofuran-5-acetate + CO2 (R03470, EC 4.1.1.44). Catalysed by 4-carboxymuconolactone decarboxylase: ER308_13535, ER308_13850, ER308_15250; 3-oxoadipate enol-lactonase / 4-carboxymuconolactone decarboxylase: pcaD.
* 4-Hydroxybenzoate => 3,4-Dihydroxybenzoate. 4-Hydroxybenzoate + Oxygen + NADPH + H+ <=> 3,4-Dihydroxybenzoate + NADP+ + H2O (R01298, EC 1.14.13.2). Catalysed by p-hydroxybenzoate 3-monooxygenase: ER308_16455.
* 3-Hydroxybenzaldehyde => 3-Hydroxybenzoate. 3-Hydroxybenzaldehyde + NAD+ + H2O <=> 3-Hydroxybenzoate + NADH + H+ (R07667, EC 1.2.1.28). Catalysed by benzaldehyde dehydrogenase (NAD): ER308_18210.
* 2-Chloromaleylacetate => 2-Maleylacetate. 2-Chloromaleylacetate + NADH <=> 2-Maleylacetate + NAD+ + Cl- (R05355, EC 1.3.1.32). Catalysed by maleylacetate reductase: ER308_16340.
* 3-(3-Hydroxyphenyl)propanoic acid => 3-(2,3-Dihydroxyphenyl)propanoate. 3-(3-Hydroxyphenyl)propanoic acid + Oxygen + NADH + H+ <=> 3-(2,3-Dihydroxyphenyl)propanoate + H2O + NAD+ (R06786, EC 1.14.13.127). Catalysed by 3-(3-hydroxy-phenyl)propionate hydroxylase: ER308_06560.
* Phenylpropanoate => cis-3-(Carboxy-ethyl)-3,5-cyclo-hexadiene-1,2-diol. Phenylpropanoate + Oxygen + NADH + H+ <=> cis-3-(Carboxy-ethyl)-3,5-cyclo-hexadiene-1,2-diol + NAD+ (R06782, EC 1.14.12.19). Catalysed by 3-phenylpropionate/trans-cinnamate dioxygenase ferredoxin reductase component: ER308_16145; 3-phenylpropionate/trans-cinnamate dioxygenase ferredoxin component: ER308_18760.
* 1-Hydroxymethylnaphthalene => 1-Naphthaldehyde. 1-Hydroxymethylnaphthalene + NAD+ <=> 1-Naphthaldehyde + NADH + H+ (R06917, EC 1.1.1.1). Catalysed by alcohol dehydrogenase, propanol-preferring: ER308_02670.
* (2-Naphthyl)methanol => 2-Naphthaldehyde. (2-Naphthyl)methanol + NAD+ <=> 2-Naphthaldehyde + NADH + H+ (R06927, EC 1.1.1.1). Catalysed by alcohol dehydrogenase, propanol-preferring: ER308_02670.
* 2-Bromomaleylacetate => 2-Maleylacetate. 2-Bromomaleylacetate + NADH + H+ <=> 2-Maleylacetate + NAD+ + Bromide (R07781, EC 1.3.1.32). Catalysed by maleylacetate reductase: ER308_16340.

The pathway described above: Degradation of aromatic compounds - Egibacter rhizosphaerae
KEGG pathway erz01220
Class: Pathway map

Microorganisms are known to be capable of degrading diverse chemical substances including man-made chemicals in the environment that are mostly aromatic compounds. This diagram illustrates combination patterns of reaction modules for biodegradation of aromatic compounds, consisting of three main types of ring dihydroxylation modules, followed by meta- or ortho-cleavage modules, together with an optional preprocessing module for converting methyl group to carboxyl group on the aromatic ring.
